KBase model GCF_000010665.1: Reactions with no subsystem (part 1 of 2)
Organism: Solidesulfovibrio magneticus RS-1
229 reactions and 164 genes.

1. FACOAL160(ISO), EC 6.2.1.3
   ATP + CoA + fa6 => PPi + AMP + fa6coa  (cytosol)
   Genes: DMR_RS22165 and DMR_RS09260 and DMR_RS04405

2. isohexadecanoyl-1-acylglycerol-3-phosphate O-acyltransferase, EC 2.3.1.51
   fa6coa + 1-isohexadecanoyl-sn-glycerol 3-phosphate => CoA + H+ + 1,2-diisohexadecanoyl-sn-glycerol 3-phosphate  (cytosol)
   Genes: DMR_RS17785

3. isohexadecanoyl-phosphatidate cytidylyltransferase, EC 2.7.7.41
   CTP + 1,2-diisohexadecanoyl-sn-glycerol 3-phosphate <=> PPi + H+ + CDP-1,2-diisohexadecanoylglycerol  (cytosol)
   Genes: DMR_RS01770

4. isohexadecanoyl-CDPdiacylglycerol-serine O-phosphatidyltransferase, EC 2.7.8.8
   L-Serine + CDP-1,2-diisohexadecanoylglycerol => CMP + 2 H+ + Diisohexadecanoylphosphatidylserine  (cytosol)
   Genes: DMR_RS07410

5. isohexadecanoyl-phosphatidylserine decarboxylase, EC 4.1.1.65
   2 H+ + Diisohexadecanoylphosphatidylserine <=> CO2 + Diisohexadecanoylphosphatidylethanolamine  (cytosol)
   Genes: DMR_RS07405

6. isohexadecanoyl-CDPdiacylglycerol:sn-glycerol-3-phosphate 3-phosphatidyltransferase, EC 2.7.8.5
   Glycerol-3-phosphate + CDP-1,2-diisohexadecanoylglycerol <=> CMP + Diisohexadecanoylphosphatidylglycerophosphate  (cytosol)
   Genes: DMR_RS10245

7. isohexadecanoyl-Phosphatidylglycerophosphate phosphohydrolase, EC 3.1.3.27
   H2O + Diisohexadecanoylphosphatidylglycerophosphate => Phosphate + H+ + Diisohexadecanoylphosphatidylglycerol  (cytosol)
   Genes: DMR_RS06460

8. isohexadecanoyl-cardiolipin synthase
   2 Diisohexadecanoylphosphatidylglycerol <=> Glycerol + Isohexadecanoylcardiolipin (B. subtilis)  (cytosol)
   Genes: DMR_RS00720

9. stearoyl-cardiolipin synthase
   2 Phosphatidylglycerol dioctadecanoyl <=> Glycerol + Stearoylcardiolipin (B. subtilis)  (cytosol)
   Genes: DMR_RS00720

10. isoheptadecanoyl-cardiolipin synthase
   2 Diisoheptadecanoylphosphatidylglycerol <=> Glycerol + Isoheptadecanoylcardiolipin (B. subtilis)  (cytosol)
   Genes: DMR_RS00720

11. anteisoheptadecanoyl-cardiolipin synthase
   2 Dianteisoheptadecanoylphosphatidylglycerol <=> Glycerol + Anteisoheptadecanoylcardiolipin (B. subtilis)  (cytosol)
   Genes: DMR_RS00720

12. myristoyl-cardiolipin synthase
   2 Phosphatidylglycerol ditetradecanoyl <=> Glycerol + Myristoylcardiolipin (B. subtilis)  (cytosol)
   Genes: DMR_RS00720

13. isopentadecanoyl-cardiolipin synthase
   2 Diisopentadecanoylphosphatidylglycerol <=> Glycerol + Isopentadecanoylcardiolipin (B. subtilis)  (cytosol)
   Genes: DMR_RS00720

14. palmitoyl-cardiolipin synthase
   2 Phosphatidylglycerol dihexadecanoyl <=> Glycerol + Palmitoylcardiolipin (B. subtilis)  (cytosol)
   Genes: DMR_RS00720

15. isotetradecanoyl-cardiolipin synthase
   2 Diisotetradecanoylphosphatidylglycerol <=> Glycerol + Isotetradecanoylcardiolipin (B. subtilis)  (cytosol)
   Genes: DMR_RS00720

16. anteisopentadecanoyl-cardiolipin synthase
   2 Dianteisopentadecanoylphosphatidylglycerol <=> Glycerol + Anteisopentadecanoylcardiolipin (B. subtilis)  (cytosol)
   Genes: DMR_RS00720

17. GramNegativeBiomass auto biomass
   35.5403 H2O + 40.1102 ATP + 0.00309647 NAD + 0.00309647 NADP + 0.00309647 CoA + 0.00309647 FAD + 0.00309647 Pyridoxal phosphate + 0.00309647 S-Adenosyl-L-methionine + 0.219088 L-Glutamate + 0.00309647 Heme + 0.00309647 Mn2+ + 0.50987 Glycine + 0.00309647 Zn2+ + 0.427934 L-Alanine + 0.135407 GTP + 0.285438 L-Lysine + 0.200831 L-Aspartate + 0.00309647 GSH + 0.00309647 Sulfate + 0.246697 L-Arginine + 0.0841036 CTP + 0.219088 L-Glutamine + 0.179456 L-Serine + 0.00309647 TPP + 0.00309647 Cu2+ + 0.127801 L-Methionine + 0.0908319 UTP + 0.00309647 Ca2+ + 0.0472019 L-Tryptophan + 0.154519 L-Phenylalanine + 0.120677 L-Tyrosine + 0.0761465 L-Cysteine + 0.00309647 Tetrahydrofolate + 0.00309647 Cl- + 0.375389 L-Leucine + 0.0119499 dATP + 0.00309647 Putrescine + 0.0792636 L-Histidine + 0.184355 L-Proline + 0.200831 L-Asparagine + 0.00309647 Co2+ + 0.352233 L-Valine + 0.211073 L-Threonine + 0.00309647 Calomide + 0.00309647 10-Formyltetrahydrofolate + 0.00309647 K+ + 0.00309647 Riboflavin + 0.0200873 dGTP + 0.00309647 Mg + 0.00309647 Spermidine + 0.241799 L-Isoleucine + 0.00309647 5-Methyltetrahydrofolate + 0.0200873 dCTP + 0.0119499 TTP + 0.00309647 Siroheme + 0.0250106 Bactoprenyl diphosphate + 0.00309647 Fe2+ + 0.00309647 fe3 + 0.00309647 ACP + 0.00309647 2-Demethylmenaquinone 8 + 0.0250106 core oligosaccharide lipid A + 0.00309647 Menaquinone 8 + 0.010648 phosphatidylethanolamine dioctadecanoyl + 0.010648 Phosphatidylglycerol dioctadecanoyl + 0.00309647 Ubiquinone-8 + 0.0250106 Peptidoglycan polymer (n subunits) + 0.010648 Diisoheptadecanoylphosphatidylethanolamine + 0.010648 Dianteisoheptadecanoylphosphatidylethanolamine + 0.010648 Diisoheptadecanoylphosphatidylglycerol + 0.010648 Dianteisoheptadecanoylphosphatidylglycerol + 0.010648 Stearoylcardiolipin (B. subtilis) + 0.010648 Isoheptadecanoylcardiolipin (B. subtilis) + 0.010648 Anteisoheptadecanoylcardiolipin (B. subtilis) + Protein biosynthesis + DNA replication + RNA transcription => 40 ADP + 39.9969 Phosphate + 0.484592 PPi + 40 H+ + 0.00309647 Dimethylbenzimidazole + 0.00309647 Cobinamide + Biomass + 0.00309647 apo-ACP + 0.0250106 Peptidoglycan polymer (n-1 subunits)  (cytosol)

18. Teichoic acid (glucose substituted) export, EC 3.6.3.40
   Prenol-45n teichoic acid-glucose substituted + Peptidoglycan polymer (n-1 subunits) <=> H+ + Undecaprenylphosphate + glycerol teichoic acid (n=45), linked, glucose substituted  (cytosol)
   Genes: DMR_RS12525

19. Teichoic acid (unsubstituted) export, EC 3.6.3.40
   Prenol-45n teichoic acid + Peptidoglycan polymer (n-1 subunits) <=> H+ + Undecaprenylphosphate + glycerol teichoic acid (n=45), linked, unsubstituted  (cytosol)
   Genes: DMR_RS12525

20. Teichoic acid (D-alanine substituted) export, EC 3.6.3.40
   Prenol-45n teichoic acid-alanine substituted + Peptidoglycan polymer (n-1 subunits) <=> H+ + Undecaprenylphosphate + glycerol teichoic acid (n=45), linked, D-ala substituted  (cytosol)
   Genes: DMR_RS12525

21. Peptidoglycan subunit synthesis
   Undecaprenyl-diphospho-N-acetylmuramoyl--N-acetylglucosamine-L-ala-D-glu-meso-2-6-diaminopimeloyl-D-ala-D-ala + Peptidoglycan polymer (n-1 subunits) <=> Bactoprenyl diphosphate + Peptidoglycan polymer (n subunits)  (cytosol)
   Genes: DMR_RS08240 and DMR_RS16470

22. isohexadecanoyl-Diacylglycerol kinase, EC 2.7.1.107
   ATP + 1,2-Diisohexadecanoyl-sn-glycerol <=> ADP + 1,2-diisohexadecanoyl-sn-glycerol 3-phosphate  (cytosol)
   Genes: DMR_RS05545

23. isohexadecanoyl-glycerol-3-phosphate O-acyltransferase, EC 2.3.1.15
   Glycerol-3-phosphate + fa6coa => CoA + 1-isohexadecanoyl-sn-glycerol 3-phosphate  (cytosol)
   Genes: DMR_RS18785 and DMR_RS01445

24. 14-methyl-pentadecanoyl-ACP:[acyl-carrier-protein] transferase, EC 2.3.1.0
   CoA + 2 H+ + 14-methyl-pentadecanoyl-ACP <=> fa6coa + ACP  (cytosol)
   Genes: DMR_RS11120

25. [Acyl-carrier-protein] acetyltransferase
   CoA + Myristoyl-ACP <=> Myristoyl-CoA + ACP  (cytosol)
   Genes: DMR_RS11120

26. myristoyl-glycerol-3-phosphate O-acyltransferase, EC 2.3.1.15
   Glycerol-3-phosphate + Myristoyl-CoA => CoA + 1-tetradecanoyl-sn-glycerol 3-phosphate  (cytosol)
   Genes: DMR_RS01445 and DMR_RS18785

27. myristoyl-1-acylglycerol-3-phosphate O-acyltransferase, EC 2.3.1.51
   H+ + Myristoyl-CoA + 1-tetradecanoyl-sn-glycerol 3-phosphate => CoA + 1,2-ditetradecanoyl-sn-glycerol 3-phosphate  (cytosol)
   Genes: DMR_RS17785

28. stearyl-ACP:[acyl-carrier-protein] transferase, EC 2.3.1.3
   CoA + H+ + Octodecanoyl-ACP <=> strcoa + ACP  (cytosol)
   Genes: DMR_RS11120

29. stearoyl-1-acylglycerol-3-phosphate O-acyltransferase, EC 2.3.1.51
   H+ + strcoa + 1-octadecanoyl-sn-glycerol 3-phosphate => CoA + 1,2-dioctadecanoyl-sn-glycerol 3-phosphate  (cytosol)
   Genes: DMR_RS17785

30. 13-methyl-tetra-decanoyl-ACP:[acyl-carrier-protein] transferase, EC 2.3.1.0
   CoA + 2 H+ + 13-methyl-tetra-decanoyl-ACP <=> fa3coa + ACP  (cytosol)
   Genes: DMR_RS11120

31. isopentadecanoyl-glycerol-3-phosphate O-acyltransferase, EC 2.3.1.15
   Glycerol-3-phosphate + fa3coa => CoA + 1-isopentadecanoyl-sn-glycerol 3-phosphate  (cytosol)
   Genes: DMR_RS18785 and DMR_RS01445

32. isopentadecanoyl-1-acylglycerol-3-phosphate O-acyltransferase, EC 2.3.1.51
   fa3coa + 1-isopentadecanoyl-sn-glycerol 3-phosphate => CoA + H+ + 1,2-diisopentadecanoyl-sn-glycerol 3-phosphate  (cytosol)
   Genes: DMR_RS17785

33. isopentadecanoyl-Diacylglycerol kinase, EC 2.7.1.107
   ATP + 1,2-Diisopentadecanoyl-sn-glycerol <=> ADP + 1,2-diisopentadecanoyl-sn-glycerol 3-phosphate  (cytosol)
   Genes: DMR_RS05545

34. isopentadecanoyl-phosphatidate cytidylyltransferase, EC 2.7.7.41
   CTP + 1,2-diisopentadecanoyl-sn-glycerol 3-phosphate <=> PPi + H+ + CDP-1,2-diisopentadecanoylglycerol  (cytosol)
   Genes: DMR_RS01770

35. isopentadecanoyl-CDPdiacylglycerol:sn-glycerol-3-phosphate 3-phosphatidyltransferase, EC 2.7.8.5
   Glycerol-3-phosphate + CDP-1,2-diisopentadecanoylglycerol <=> CMP + Diisopentadecanoylphosphatidylglycerophosphate  (cytosol)
   Genes: DMR_RS10245

36. isopentadecanoyl-Phosphatidylglycerophosphate phosphohydrolase, EC 3.1.3.27
   H2O + Diisopentadecanoylphosphatidylglycerophosphate => Phosphate + H+ + Diisopentadecanoylphosphatidylglycerol  (cytosol)
   Genes: DMR_RS06460

37. isopentadecanoyl-CDPdiacylglycerol-serine O-phosphatidyltransferase, EC 2.7.8.8
   L-Serine + CDP-1,2-diisopentadecanoylglycerol => CMP + 2 H+ + Diisopentadecanoylphosphatidylserine  (cytosol)
   Genes: DMR_RS07410

38. isopentadecanoyl-phosphatidylserine decarboxylase, EC 4.1.1.65
   2 H+ + Diisopentadecanoylphosphatidylserine <=> CO2 + Diisopentadecanoylphosphatidylethanolamine  (cytosol)
   Genes: DMR_RS07405

39. 2-methylbutanoyl-CoA:[acyl-carrier-protein] transferase, EC 2.3.1.0
   2-Methylbutyryl-CoA + ACP <=> CoA + H+ + 2-methylbutyryl-ACP  (cytosol)
   Genes: DMR_RS11120

40. 4-methyl-3-oxo-hexanoyl-ACP:malonyl-[acyl-carrier-protein] C-acyltransferase (decarboxylating), EC 2.3.1.0
   Malonyl-acyl-carrierprotein- + 2-methylbutyryl-ACP => CO2 + ACP + 4-methyl-3-oxo-hexanoyl-ACP  (cytosol)
   Genes: DMR_RS18805 and DMR_RS18790

41. 2-methylpropionyl-CoA:[acyl-carrier-protein] transferase, EC 2.3.1.0
   Isobutyryl-CoA + ACP <=> CoA + H+ + isobutyryl-ACP  (cytosol)
   Genes: DMR_RS11120

42. 2-methylpropionyl-ACP:malonyl-[acyl-carrier-protein] C-acyltransferase (decarboxylating), EC 2.3.1.0
   Malonyl-acyl-carrierprotein- + isobutyryl-ACP => CO2 + ACP + 4-methyl-3-oxo-pentanoyl-ACP  (cytosol)
   Genes: DMR_RS18805 and DMR_RS18790

43. 14-methyl-hexa-decanoyl-ACP:[acyl-carrier-protein] transferase, EC 2.3.1.0
   CoA + 2 H+ + 14-methyl-hexa-decanoyl-ACP <=> fa12coa + ACP  (cytosol)
   Genes: DMR_RS11120

44. anteisoheptadecanoyl-1-acylglycerol-3-phosphate O-acyltransferase, EC 2.3.1.51
   fa12coa + 1-anteisoheptadecanoyl-sn-glycerol 3-phosphate => CoA + H+ + 1,2-dianteisoheptadecanoyl-sn-glycerol 3-phosphate  (cytosol)
   Genes: DMR_RS17785

45. anteisoheptadecanoyl-Diacylglycerol kinase, EC 2.7.1.107
   ATP + 1,2-Dianteisoheptadecanoyl-sn-glycerol <=> ADP + 1,2-dianteisoheptadecanoyl-sn-glycerol 3-phosphate  (cytosol)
   Genes: DMR_RS05545

46. anteisoheptadecanoyl-phosphatidate cytidylyltransferase, EC 2.7.7.41
   CTP + 1,2-dianteisoheptadecanoyl-sn-glycerol 3-phosphate <=> PPi + H+ + CDP-1,2-dianteisoheptadecanoylglycerol  (cytosol)
   Genes: DMR_RS01770

47. anteisoheptadecanoyl-CDPdiacylglycerol-serine O-phosphatidyltransferase, EC 2.7.8.8
   L-Serine + CDP-1,2-dianteisoheptadecanoylglycerol => CMP + 2 H+ + Dianteisoheptadecanoylphosphatidylserine  (cytosol)
   Genes: DMR_RS07410

48. anteisoheptadecanoyl-phosphatidylserine decarboxylase, EC 4.1.1.65
   2 H+ + Dianteisoheptadecanoylphosphatidylserine <=> CO2 + Dianteisoheptadecanoylphosphatidylethanolamine  (cytosol)
   Genes: DMR_RS07405

49. anteisoheptadecanoyl-CDPdiacylglycerol:sn-glycerol-3-phosphate 3-phosphatidyltransferase, EC 2.7.8.5
   Glycerol-3-phosphate + CDP-1,2-dianteisoheptadecanoylglycerol <=> CMP + Dianteisoheptadecanoylphosphatidylglycerophosphate  (cytosol)
   Genes: DMR_RS10245

50. anteisoheptadecanoyl-Phosphatidylglycerophosphate phosphohydrolase, EC 3.1.3.27
   H2O + Dianteisoheptadecanoylphosphatidylglycerophosphate => Phosphate + H+ + Dianteisoheptadecanoylphosphatidylglycerol  (cytosol)
   Genes: DMR_RS06460

51. anteisoheptadecanoyl-glycerol-3-phosphate O-acyltransferase, EC 2.3.1.15
   Glycerol-3-phosphate + fa12coa => CoA + 1-anteisoheptadecanoyl-sn-glycerol 3-phosphate  (cytosol)
   Genes: DMR_RS01445 and DMR_RS18785

52. 12-methyl-tetra-decanoyl-ACP:[acyl-carrier-protein] transferase, EC 2.3.1.0
   CoA + 2 H+ + 12-methyl-tetra-decanoyl-ACP <=> fa4coa + ACP  (cytosol)
   Genes: DMR_RS11120

53. anteisopentadecanoyl-glycerol-3-phosphate O-acyltransferase, EC 2.3.1.15
   Glycerol-3-phosphate + fa4coa => CoA + 1-anteisopentadecanoyl-sn-glycerol 3-phosphate  (cytosol)
   Genes: DMR_RS18785 and DMR_RS01445

54. anteisopentadecanoyl-1-acylglycerol-3-phosphate O-acyltransferase, EC 2.3.1.51
   fa4coa + 1-anteisopentadecanoyl-sn-glycerol 3-phosphate => CoA + H+ + 1,2-dianteisopentadecanoyl-sn-glycerol 3-phosphate  (cytosol)
   Genes: DMR_RS17785

55. anteisopentadecanoyl-phosphatidate cytidylyltransferase, EC 2.7.7.41
   CTP + 1,2-dianteisopentadecanoyl-sn-glycerol 3-phosphate <=> PPi + H+ + CDP-1,2-dianteisopentadecanoylglycerol  (cytosol)
   Genes: DMR_RS01770

56. anteisopentadecanoyl-CDPdiacylglycerol-serine O-phosphatidyltransferase, EC 2.7.8.8
   L-Serine + CDP-1,2-dianteisopentadecanoylglycerol => CMP + 2 H+ + Dianteisopentadecanoylphosphatidylserine  (cytosol)
   Genes: DMR_RS07410

57. anteisopentadecanoyl-phosphatidylserine decarboxylase, EC 4.1.1.65
   2 H+ + Dianteisopentadecanoylphosphatidylserine <=> CO2 + Dianteisopentadecanoylphosphatidylethanolamine  (cytosol)
   Genes: DMR_RS07405

58. anteisopentadecanoyl-CDPdiacylglycerol:sn-glycerol-3-phosphate 3-phosphatidyltransferase, EC 2.7.8.5
   Glycerol-3-phosphate + CDP-1,2-dianteisopentadecanoylglycerol <=> CMP + Dianteisopentadecanoylphosphatidylglycerophosphate  (cytosol)
   Genes: DMR_RS10245

59. anteisopentadecanoyl-Phosphatidylglycerophosphate phosphohydrolase, EC 3.1.3.27
   H2O + Dianteisopentadecanoylphosphatidylglycerophosphate => Phosphate + H+ + Dianteisopentadecanoylphosphatidylglycerol  (cytosol)
   Genes: DMR_RS06460

60. anteisopentadecanoyl-Diacylglycerol kinase, EC 2.7.1.107
   ATP + 1,2-Dianteisopentadecanoyl-sn-glycerol <=> ADP + 1,2-dianteisopentadecanoyl-sn-glycerol 3-phosphate  (cytosol)
   Genes: DMR_RS05545

61. 12-methyl-tridecanoyl-ACP:[acyl-carrier-protein] transferase, EC 2.3.1.0
   CoA + 2 H+ + 12-methyl-tridecanoyl-ACP <=> fa1coa + ACP  (cytosol)
   Genes: DMR_RS11120

62. isotetradecanoyl-1-acylglycerol-3-phosphate O-acyltransferase, EC 2.3.1.51
   fa1coa + 1-isotetradecanoyl-sn-glycerol 3-phosphate => CoA + H+ + 1,2-diisotetradecanoyl-sn-glycerol 3-phosphate  (cytosol)
   Genes: DMR_RS17785

63. isotetradecanoyl-phosphatidate cytidylyltransferase, EC 2.7.7.41
   CTP + 1,2-diisotetradecanoyl-sn-glycerol 3-phosphate <=> PPi + H+ + CDP-1,2-diisotetradecanoylglycerol  (cytosol)
   Genes: DMR_RS01770

64. isotetradecanoyl-CDPdiacylglycerol-serine O-phosphatidyltransferase, EC 2.7.8.8
   L-Serine + CDP-1,2-diisotetradecanoylglycerol => CMP + 2 H+ + Diisotetradecanoylphosphatidylserine  (cytosol)
   Genes: DMR_RS07410

65. isotetradecanoyl-phosphatidylserine decarboxylase, EC 4.1.1.65
   2 H+ + Diisotetradecanoylphosphatidylserine <=> CO2 + Diisotetradecanoylphosphatidylethanolamine  (cytosol)
   Genes: DMR_RS07405

66. isotetradecanoyl-CDPdiacylglycerol:sn-glycerol-3-phosphate 3-phosphatidyltransferase, EC 2.7.8.5
   Glycerol-3-phosphate + CDP-1,2-diisotetradecanoylglycerol <=> CMP + Diisotetradecanoylphosphatidylglycerophosphate  (cytosol)
   Genes: DMR_RS10245

67. isotetradecanoyl-Phosphatidylglycerophosphate phosphohydrolase, EC 3.1.3.27
   H2O + Diisotetradecanoylphosphatidylglycerophosphate => Phosphate + H+ + Diisotetradecanoylphosphatidylglycerol  (cytosol)
   Genes: DMR_RS06460

68. isotetradecanoyl-Diacylglycerol kinase, EC 2.7.1.107
   ATP + 1,2-Diisotetradecanoyl-sn-glycerol <=> ADP + 1,2-diisotetradecanoyl-sn-glycerol 3-phosphate  (cytosol)
   Genes: DMR_RS05545

69. isotetradecanoyl-glycerol-3-phosphate O-acyltransferase, EC 2.3.1.15
   Glycerol-3-phosphate + fa1coa => CoA + 1-isotetradecanoyl-sn-glycerol 3-phosphate  (cytosol)
   Genes: DMR_RS01445 and DMR_RS18785

70. 15-methyl-hexa-decanoyl-ACP:[acyl-carrier-protein] transferase, EC 2.3.1.0
   CoA + 2 H+ + 15-methyl-hexa-decanoyl-ACP <=> fa11coa + ACP  (cytosol)
   Genes: DMR_RS11120

71. isoheptadecanoyl-glycerol-3-phosphate O-acyltransferase, EC 2.3.1.15
   Glycerol-3-phosphate + fa11coa => CoA + 1-isoheptadecanoyl-sn-glycerol 3-phosphate  (cytosol)
   Genes: DMR_RS18785 and DMR_RS01445

72. isoheptadecanoyl-1-acylglycerol-3-phosphate O-acyltransferase, EC 2.3.1.51
   fa11coa + 1-isoheptadecanoyl-sn-glycerol 3-phosphate => CoA + H+ + 1,2-diisoheptadecanoyl-sn-glycerol 3-phosphate  (cytosol)
   Genes: DMR_RS17785

73. isoheptadecanoyl-Diacylglycerol kinase, EC 2.7.1.107
   ATP + 1,2-Diisoheptadecanoyl-sn-glycerol <=> ADP + 1,2-diisoheptadecanoyl-sn-glycerol 3-phosphate  (cytosol)
   Genes: DMR_RS05545

74. isoheptadecanoyl-phosphatidate cytidylyltransferase, EC 2.7.7.41
   CTP + 1,2-diisoheptadecanoyl-sn-glycerol 3-phosphate <=> PPi + H+ + CDP-1,2-diisoheptadecanoylglycerol  (cytosol)
   Genes: DMR_RS01770

75. isoheptadecanoyl-CDPdiacylglycerol-serine O-phosphatidyltransferase, EC 2.7.8.8
   L-Serine + CDP-1,2-diisoheptadecanoylglycerol => CMP + 2 H+ + Diisoheptadecanoylphosphatidylserine  (cytosol)
   Genes: DMR_RS07410

76. isoheptadecanoyl-phosphatidylserine decarboxylase, EC 4.1.1.65
   2 H+ + Diisoheptadecanoylphosphatidylserine <=> CO2 + Diisoheptadecanoylphosphatidylethanolamine  (cytosol)
   Genes: DMR_RS07405

77. isoheptadecanoyl-CDPdiacylglycerol:sn-glycerol-3-phosphate 3-phosphatidyltransferase, EC 2.7.8.5
   Glycerol-3-phosphate + CDP-1,2-diisoheptadecanoylglycerol <=> CMP + Diisoheptadecanoylphosphatidylglycerophosphate  (cytosol)
   Genes: DMR_RS10245

78. isoheptadecanoyl-Phosphatidylglycerophosphate phosphohydrolase, EC 3.1.3.27
   H2O + Diisoheptadecanoylphosphatidylglycerophosphate => Phosphate + H+ + Diisoheptadecanoylphosphatidylglycerol  (cytosol)
   Genes: DMR_RS06460

79. 3-methylbutanoyl-CoA:[acyl-carrier-protein] transferase, EC 2.3.1.0
   Isovaleryl-CoA + ACP <=> CoA + H+ + isovaleryl-ACP  (cytosol)
   Genes: DMR_RS11120

80. 3-methylbutanoyl-ACP:malonyl-[acyl-carrier-protein] C-acyltransferase (decarboxylating), EC 2.3.1.0
   Malonyl-acyl-carrierprotein- + isovaleryl-ACP => CO2 + ACP + 5-methyl-3-oxo-hexanoyl-ACP  (cytosol)
   Genes: DMR_RS18805 and DMR_RS18790

81. 5-methyl-3-oxo-hexanoyl-ACP:NADP+ oxidoreductase, EC 1.1.1.0
   NADPH + H+ + 5-methyl-3-oxo-hexanoyl-ACP <=> NADP + 5-methyl-3-hydroxy-hexanoyl-ACP  (cytosol)
   Genes: DMR_RS17740 and DMR_RS18795

82. 5-methyl-3-hydroxy-hexanoyl-ACP hydro-lyase, EC 4.2.1.0
   5-methyl-3-hydroxy-hexanoyl-ACP => H2O + 5-methyl-trans-hex-2-enoyl-ACP  (cytosol)

83. 5-methyl-trans-hex-2-enoyl-ACP:NAD+ oxidoreductase (A-specific), EC 1.3.1.0
   NADH + H+ + 5-methyl-trans-hex-2-enoyl-ACP => NAD + 5-methyl-hexanoyl-ACP  (cytosol)
   Genes: DMR_RS12600

84. 5-methyl-hexanoyl-ACP:malonyl-[acyl-carrier-protein] C-acyltransferase (decarboxylating), EC 2.3.1.0
   Malonyl-acyl-carrierprotein- + 5-methyl-hexanoyl-ACP => CO2 + ACP + 7-methyl-3-oxo-octanoyl-ACP  (cytosol)
   Genes: DMR_RS18805 and DMR_RS18790

85. 7-methyl-3-oxo-octanoyl-ACP:NADP+ oxidoreductase, EC 1.1.1.0
   NADPH + H+ + 7-methyl-3-oxo-octanoyl-ACP <=> NADP + 7-methyl-3-hydroxy-octanoyl-ACP  (cytosol)
   Genes: DMR_RS17740 and DMR_RS18795

86. 7-methyl-3-hydroxy-octanoyl-ACP hydro-lyase, EC 4.2.1.0
   7-methyl-3-hydroxy-octanoyl-ACP => H2O + 7-methyl-trans-oct-2-enoyl-ACP  (cytosol)

87. 7-methyl-trans-oct-2-enoyl-ACP:NAD+ oxidoreductase (A-specific), EC 1.3.1.0
   NADH + H+ + 7-methyl-trans-oct-2-enoyl-ACP => NAD + 7-methyl-octanoyl-ACP  (cytosol)
   Genes: DMR_RS12600

88. 7-methyl-octanoyl-ACP:malonyl-[acyl-carrier-protein] C-acyltransferase (decarboxylating), EC 2.3.1.0
   Malonyl-acyl-carrierprotein- + 7-methyl-octanoyl-ACP => CO2 + ACP + 9-methyl-3-oxo-decanoyl-ACP  (cytosol)
   Genes: DMR_RS18805 and DMR_RS18790

89. 9-methyl-3-oxo-decanoyl-ACP:NADP+ oxidoreductase, EC 1.1.1.0
   NADPH + H+ + 9-methyl-3-oxo-decanoyl-ACP <=> NADP + 9-methyl-3-hydroxy-decanoyl-ACP  (cytosol)
   Genes: DMR_RS17740 and DMR_RS18795

90. 9-methyl-3-hydroxy-decanoyl-ACP hydro-lyase, EC 4.2.1.0
   9-methyl-3-hydroxy-decanoyl-ACP => H2O + 9-methyl-trans-dec-2-enoyl-ACP  (cytosol)

91. 9-methyl-trans-dec-2-enoyl-ACP:NAD+ oxidoreductase (A-specific), EC 1.3.1.0
   NADH + H+ + 9-methyl-trans-dec-2-enoyl-ACP => NAD + 9-methyl-decanoyl-ACP  (cytosol)
   Genes: DMR_RS12600

92. 9-methyl-decanoyl-ACP:malonyl-[acyl-carrier-protein] C-acyltransferase (decarboxylating), EC 2.3.1.0
   Malonyl-acyl-carrierprotein- + 9-methyl-decanoyl-ACP => CO2 + ACP + 11-methyl-3-oxo-dodecanoyl-ACP  (cytosol)
   Genes: DMR_RS18805 and DMR_RS18790

93. 11-methyl-3-oxo-dodecanoyl-ACP:NADP+ oxidoreductase, EC 1.1.1.0
   NADPH + H+ + 11-methyl-3-oxo-dodecanoyl-ACP <=> NADP + 11-methyl-3-hydroxy-dodecanoyl-ACP  (cytosol)
   Genes: DMR_RS17740 and DMR_RS18795

94. 11-methyl-3-hydroxy-dodecanoyl-ACP hydro-lyase, EC 4.2.1.0
   11-methyl-3-hydroxy-dodecanoyl-ACP => H2O + 11-methyl-trans-dodec-2-enoyl-ACP  (cytosol)

95. 11-methyl-trans-dodec-2-enoyl-ACP:NAD+ oxidoreductase (A-specific), EC 1.3.1.0
   NADH + H+ + 11-methyl-trans-dodec-2-enoyl-ACP => NAD + 11-methyl-dodecanoyl-ACP  (cytosol)
   Genes: DMR_RS12600

96. 11-methyl-dodecanoyl-ACP:malonyl-[acyl-carrier-protein] C-acyltransferase (decarboxylating), EC 2.3.1.0
   Malonyl-acyl-carrierprotein- + 11-methyl-dodecanoyl-ACP => CO2 + ACP + 13-methyl-3-oxo-tetra-decanoyl-ACP  (cytosol)
   Genes: DMR_RS18805 and DMR_RS18790

97. 13-methyl-3-oxo-tetra-decanoyl-ACP:NADP+ oxidoreductase, EC 1.1.1.0
   NADPH + H+ + 13-methyl-3-oxo-tetra-decanoyl-ACP <=> NADP + 13-methyl-3-hydroxy-tetra-decanoyl-ACP  (cytosol)
   Genes: DMR_RS17740 and DMR_RS18795

98. 13-methyl-3-hydroxy-tetra-decanoyl-ACP hydro-lyase, EC 4.2.1.0
   13-methyl-3-hydroxy-tetra-decanoyl-ACP => H2O + 13-methyl-trans-tetra-dec-2-enoyl-ACP  (cytosol)

99. 13-methyl-trans-tetra-dec-2-enoyl-ACP:NAD+ oxidoreductase (A-specific), EC 1.3.1.0
   NADH + H+ + 13-methyl-trans-tetra-dec-2-enoyl-ACP => NAD + 13-methyl-tetra-decanoyl-ACP  (cytosol)
   Genes: DMR_RS12600

100. 13-methyl-tetra-decanoyl-ACP:malonyl-[acyl-carrier-protein] C-acyltransferase (decarboxylating), EC 2.3.1.0
   Malonyl-acyl-carrierprotein- + 13-methyl-tetra-decanoyl-ACP => CO2 + ACP + 15-methyl-3-oxo-hexa-decanoyl-ACP  (cytosol)
   Genes: DMR_RS18805 and DMR_RS18790

101. 15-methyl-3-oxo-hexa-decanoyl-ACP:NADP+ oxidoreductase, EC 1.1.1.0
   NADPH + H+ + 15-methyl-3-oxo-hexa-decanoyl-ACP <=> NADP + 15-methyl-3-hydroxy-hexa-decanoyl-ACP  (cytosol)
   Genes: DMR_RS17740 and DMR_RS18795

102. 15-methyl-3-hydroxy-hexa-decanoyl-ACP hydro-lyase, EC 4.2.1.0
   15-methyl-3-hydroxy-hexa-decanoyl-ACP => H2O + 15-methyl-trans-hexa-dec-2-enoyl-ACP  (cytosol)

103. 15-methyl-trans-hexa-dec-2-enoyl-ACP:NAD+ oxidoreductase (A-specific), EC 1.3.1.0
   NADH + H+ + 15-methyl-trans-hexa-dec-2-enoyl-ACP => NAD + 15-methyl-hexa-decanoyl-ACP  (cytosol)
   Genes: DMR_RS12600

104. 4-methyl-3-oxo-pentanoyl-ACP:NADP+ oxidoreductase, EC 1.1.1.0
   NADPH + H+ + 4-methyl-3-oxo-pentanoyl-ACP <=> NADP + 4-methyl-3-hydroxy-pentanoyl-ACP  (cytosol)
   Genes: DMR_RS17740 and DMR_RS18795

105. 4-methyl-3-oxo-hexanoyl-ACP:NADP+ oxidoreductase, EC 1.1.1.0
   NADPH + H+ + 4-methyl-3-oxo-hexanoyl-ACP <=> NADP + 4-methyl-3-hydroxy-hexanoyl-ACP  (cytosol)
   Genes: DMR_RS17740 and DMR_RS18795

106. 4-methyl-3-hydroxy-hexanoyl-ACP hydro-lyase, EC 4.2.1.0
   4-methyl-3-hydroxy-hexanoyl-ACP => H2O + 4-methyl-trans-hex-2-enoyl-ACP  (cytosol)

107. 4-methyl-trans-hex-2-enoyl-ACP:NAD+ oxidoreductase (A-specific), EC 1.3.1.0
   NADH + H+ + 4-methyl-trans-hex-2-enoyl-ACP => NAD + 4-methyl-hexanoyl-ACP  (cytosol)
   Genes: DMR_RS12600

108. 4-methyl-hexanoyl-ACP:malonyl-[acyl-carrier-protein] C-acyltransferase (decarboxylating), EC 2.3.1.0
   Malonyl-acyl-carrierprotein- + 4-methyl-hexanoyl-ACP => CO2 + ACP + 6-methyl-3-oxo-octanoyl-ACP  (cytosol)
   Genes: DMR_RS18805 and DMR_RS18790

109. 6-methyl-3-oxo-octanoyl-ACP:NADP+ oxidoreductase, EC 1.1.1.0
   NADPH + H+ + 6-methyl-3-oxo-octanoyl-ACP <=> NADP + 6-methyl-3-hydroxy-octanoyl-ACP  (cytosol)
   Genes: DMR_RS17740 and DMR_RS18795